Roseibacterium-elongatum (paromita98/RECONSTRUCTION-OF-GENOME-SCALE-METABOLIC-MODEL): neurosporene biosynthesis
Organism: Roseicyclus elongatus
3 reactions.

1. Geranylgeranyl-diphosphate:geranylgeranyl-diphosphate geranylgeranyltransferase, EC 2.5.1.32
   2 Geranylgeranyl diphosphate -> PPi + H+ + Prephytoene diphosphate  (cytosol)

2. prephytoene diphosphate:geranylgeranyl-diphosphate geranylgeranyltransferase, EC 2.5.1.32
   Prephytoene diphosphate -> PPi + H+ + 15-cis-Phytoene  (cytosol)

3. prephytoene diphosphate:geranylgeranyl-diphosphate geranylgeranyltransferase, EC 2.5.1.32
   Prephytoene diphosphate -> PPi + H+ + Phytoene  (cytosol)